Ubiquinone Biosynthesis in Saccharomyces cerevisiae S288C
Subsystem of CLIB215 (cdanielmachado/yeast_36_strains), a genome-scale metabolic model of Saccharomyces cerevisiae S288C. It holds 5 reactions.
The model file names no subsystems; reactions are grouped by the subsystem or pathway that their identifiers have in BiGG, VMH, KEGG or MetaCyc, so a group may be only a fragment of its pathway.

- 3-(4-Hydroxyphenyl)pyruvate + H+ + Nicotinamide adenine dinucleotide - reduced -> 3 4 Hydroxyphenyl lactate + Nicotinamide adenine dinucleotide in the mitochondria. 3  4 hydroxyphenyl  lactate formation (EC 1.1.1.222, 1.1.1.237), no gene assigned.
- 3 4 Hydroxyphenyl lactate -> Trans 4 Hydroxycinnamate + H2O in the mitochondria. 4 hydroxycinnamate formation (EC 4.2.1.-), no gene assigned.
- Trans 4 Hydroxycinnamate + ATP + Coenzyme A -> AMP + P coumaroyl CoA + Diphosphate in the mitochondria. P coumaroyl CoA formation (EC 6.2.1.12), no gene assigned.
- Coenzyme A + P coumaroyl CoA + H2O + Nicotinamide adenine dinucleotide -> 4 hydroxybenoyl CoA + Acetyl-CoA + H+ + Nicotinamide adenine dinucleotide - reduced in the mitochondria. 4 hydroxybenzoyl CoA formation, no gene assigned.
- 4 hydroxybenoyl CoA + H2O -> 4-Hydroxybenzoate + Coenzyme A + H+ in the mitochondria. 4 hydroxybenzoate formation (EC 3.1.2.23), no gene assigned.